# Cardiolipin Biosynthesis CL(i-14:0/i-15:0/i-12:0/i-13:0) (SMP0062734, PW063689)

Organism: Homo sapiens
Category: Disease

## Description
Cardiolipin (CL) is an important component of the inner mitochondrial membrane where it constitutes about 20% of the total lipid composition. It is essential for the optimal function of numerous enzymes that are involved in mitochondrial energy metabolism. (Wikipedia) Cardiolipin biosynthesis occurs mainly in the mitochondria, but there also exists an alternative synthesis route for CDP-diacylglycerol that takes place in the endoplasmic reticulum. This second route may supplement this pathway. All membrane-localized enzymes are coloured dark green in the image. First, dihydroxyacetone phosphate (or glycerone phosphate) from glycolysis is used by the cytosolic enzyme glycerol-3-phosphate dehydrogenase [NAD(+)] to synthesize sn-glycerol 3-phosphate. Second, the mitochondrial outer membrane enzyme glycerol-3-phosphate acyltransferase esterifies an acyl-group to the sn-1 position of sn-glycerol 3-phosphate to form 1-acyl-sn-glycerol 3-phosphate (lysophosphatidic acid or LPA). Third, the enzyme 1-acyl-sn-glycerol-3-phosphate acyltransferase converts LPA into phosphatidic acid (PA or 1,2-diacyl-sn-glycerol 3-phosphate) by esterifying an acyl-group to the sn-2 position of the glycerol backbone. PA is then transferred to the inner mitochondrial membrane to continue cardiolipin synthesis. Fourth, magnesium-dependent phosphatidate cytidylyltransferase catalyzes the conversion of PA into CDP-diacylglycerol. Fifth, CDP-diacylglycerol--glycerol-3-phosphate 3-phosphatidyltransferase synthesizes phosphatidylglycerophosphate (PGP). Sixth, phosphatidylglycerophosphatase and protein-tyrosine phosphatase dephosphorylates PGP to form phosphatidylglycerol (PG). Last, cardiolipin synthase catalyzes the synthesis of cardiolipin by transferring a phosphatidyl group from a second CDP-diacylglycerol to PG. It requires a divalent metal cation cofactor. Newly synthesized cardiolipins undergo remodeling, a process carried out by the enzyme tafazzin. A mutated tafazzin gene disrupts this post-synthetic remodeling and causes Barth syndrome (BTHS), an X-linked human disease (PMID: 16973164). BTHS patients seem to lack acyl specificity and consequently, many potential cardiolipin species can exist (PMID: 16226238).

## Reactions and transport
1. NADH + Dihydroxyacetone phosphate + Hydrogen Ion => NAD + Glycerol 3-phosphate; enzyme: Glycerol-3-phosphate dehydrogenase [NAD(+)], cytoplasmic (GPD1)
2. Isotetradecanoyl-CoA + Glycerol 3-phosphate => Coenzyme A + LPA(i-14:0/0:0); enzyme: Glycerol-3-phosphate acyltransferase 1, mitochondrial (GPAM)
3. LPA(i-14:0/0:0) + Isopentadecanoyl-CoA => Coenzyme A + PA(i-14:0/i-15:0); enzyme: 1-acyl-sn-glycerol-3-phosphate acyltransferase epsilon (AGPAT5)
4. Cytidine triphosphate + PA(i-14:0/i-15:0) => CDP-DG(i-14:0/i-15:0) + Pyrophosphate; enzyme: Phosphatidate cytidylyltransferase 2 (CDS2); EC 2.7.7.41
5. CDP-DG(i-14:0/i-15:0) + Glycerol 3-phosphate => PGP(i-14:0/i-15:0) + Cytidine monophosphate; enzyme: CDP-diacylglycerol--glycerol-3-phosphate 3-phosphatidyltransferase, mitochondrial (PGS1); EC 2.7.8.5
6. PGP(i-14:0/i-15:0) + Water => PG(i-14:0/i-15:0) + Phosphate; enzyme: Phosphatidylglycerophosphatase and protein-tyrosine phosphatase 1 (PTPMT1)
7. PG(i-14:0/i-15:0) + CDP-DG(i-12:0/i-13:0) => Cytidine monophosphate + CL(i-14:0/i-15:0/i-12:0/i-13:0); enzyme: Cardiolipin synthase (CRLS1)

## Linked pathways
Glycolysis via Dihydroxyacetone phosphate

## Proteins
Phosphatidate cytidylyltransferase 2 (CDS2, O95674); Cardiolipin synthase (CRLS1, Q9UJA2); CDP-diacylglycerol--glycerol-3-phosphate 3-phosphatidyltransferase, mitochondrial (PGS1, Q32NB8); Glycerol-3-phosphate acyltransferase 1, mitochondrial (GPAM, Q9HCL2); Glycerol-3-phosphate dehydrogenase [NAD(+)], cytoplasmic (GPD1, P21695); Phosphatidylglycerophosphatase and protein-tyrosine phosphatase 1 (PTPMT1, Q8WUK0); 1-acyl-sn-glycerol-3-phosphate acyltransferase epsilon (AGPAT5, Q9NUQ2)

## Metabolites
CDP-DG(i-12:0/i-13:0); CDP-DG(i-14:0/i-15:0); CL(i-14:0/i-15:0/i-12:0/i-13:0); Coenzyme A; Cytidine monophosphate; Cytidine triphosphate; Dihydroxyacetone phosphate; Glycerol 3-phosphate; Hydrogen Ion; Isopentadecanoyl-CoA; Isotetradecanoyl-CoA; LPA(i-14:0/0:0); NAD; NADH; PA(i-14:0/i-15:0); PG(i-14:0/i-15:0); PGP(i-14:0/i-15:0); Phosphate; Pyrophosphate; Water

## References
PMID 16678169, PMID 21173190, PMID 22409430, PMID 18238778, PMID 16460752, PMID 24549054, PMID 7772607, PMID 14702039, PMID 17974005